Cardiolipin Biosynthesis CL(18:2(9Z,12Z)/18:1(9Z)/22:5(7Z,10Z,13Z,16Z,19Z)/18:0) (SMP0217549)

Organism: Homo sapiens
Category: Metabolic

Description:
Cardiolipin (CL) is an important component of the inner mitochondrial membrane where it constitutes about 20% of the total lipid composition. It is essential for the optimal function of numerous enzymes that are involved in mitochondrial energy metabolism (Wikipedia). Cardiolipin biosynthesis occurs mainly in the mitochondria, but there also exists an alternative synthesis route for CDP-diacylglycerol that takes place in the endoplasmic reticulum. This second route may supplement this pathway. All membrane-localized enzymes are coloured dark green in the image. First, dihydroxyacetone phosphate (or glycerone phosphate) from glycolysis is used by the cytosolic enzyme glycerol-3-phosphate dehydrogenase [NAD(+)] to synthesize sn-glycerol 3-phosphate. Second, the mitochondrial outer membrane enzyme glycerol-3-phosphate acyltransferase esterifies an acyl-group to the sn-1 position of sn-glycerol 3-phosphate to form 1-acyl-sn-glycerol 3-phosphate (lysophosphatidic acid or LPA). Third, the enzyme 1-acyl-sn-glycerol-3-phosphate acyltransferase converts LPA into phosphatidic acid (PA or 1,2-diacyl-sn-glycerol 3-phosphate) by esterifying an acyl-group to the sn-2 position of the glycerol backbone. PA is then transferred to the inner mitochondrial membrane to continue cardiolipin synthesis. Fourth, magnesium-dependent phosphatidate cytidylyltransferase catalyzes the conversion of PA into CDP-diacylglycerol. Fifth, CDP-diacylglycerol--glycerol-3-phosphate 3-phosphatidyltransferase synthesizes phosphatidylglycerophosphate (PGP). Sixth, phosphatidylglycerophosphatase and protein-tyrosine phosphatase dephosphorylates PGP to form phosphatidylglycerol (PG). Last, cardiolipin synthase catalyzes the synthesis of cardiolipin by transferring a phosphatidyl group from a second CDP-diacylglycerol to PG. It requires a divalent metal cation cofactor.

References:
PMID 16678169, PMID 21173190, PMID 22409430, PMID 16460752, PMID 24549054, PMID 7772607, PMID 14702039, PMID 17974005